Fatty acid synthesis in Salmonella enterica subsp enterica serovar Typhi str Ty2
Subsystem of AGORA2 Salmonella enterica subsp enterica serovar Typhi str Ty2, a genome-scale metabolic model of Salmonella enterica subsp enterica serovar Typhi str Ty2, version 2.01. It holds 131 reactions and 11 genes.

reaction | equation | compartment | EC | gene rule | PMID
3OAS2M3: 2-methylpropionyl-ACPmalonyl-[acyl-carrier-protein] C-acyltransferase (decarboxylating) | 2-methylpropionyl-ACP,isobutyryl-ACP + proton + Malonyl-[acyl-carrier protein] => 4-methyl-3-oxo-pentanoyl-ACP + acyl carrier protein + Carbon dioxide | cytosol | 2.3.1.41 | T_RS08790 and T_RS08770 | -
3OAR4M5: 4-methyl-3-oxo-pentanoyl-ACPNADP+ oxidoreductase | 4-methyl-3-oxo-pentanoyl-ACP + proton + Nicotinamide adenine dinucleotide phosphate - reduced <=> 4-methyl-3-hydroxy-pentanoyl-ACP + Nicotinamide adenine dinucleotide phosphate | cytosol | 1.1.1.100 | T_RS08780 | -
3OAS3M4: 3-methylbutanoyl-ACPmalonyl-[acyl-carrier-protein] C-acyltransferase (decarboxylating) | 3-methylbutanoyl-ACP,isovaleryl-ACP + proton + Malonyl-[acyl-carrier protein] => 5-methyl-3-oxo-hexanoyl-ACP + acyl carrier protein + Carbon dioxide | cytosol | 2.3.1.41 | T_RS08770 and T_RS08790 | -
3OAR5M6: 5-methyl-3-oxo-hexanoyl-ACPNADP+ oxidoreductase | 5-methyl-3-oxo-hexanoyl-ACP + proton + Nicotinamide adenine dinucleotide phosphate - reduced <=> 5-methyl-3-hydroxy-hexanoyl-ACP + Nicotinamide adenine dinucleotide phosphate | cytosol | 1.1.1.100 | T_RS08780 | -
3HAD5M6: 5-methyl-3-hydroxy-hexanoyl-ACP hydro-lyase | 5-methyl-3-hydroxy-hexanoyl-ACP => 5-methyl-trans-hex-2-enoyl-ACP + Water | cytosol | 4.2.1.59 | - | -
EAR5M6x: 5-methyl-trans-hex-2-enoyl-ACPNAD+ oxidoreductase (A-specific) | 5-methyl-trans-hex-2-enoyl-ACP + proton + Nicotinamide adenine dinucleotide - reduced => 5-methyl-hexanoyl-ACP + Nicotinamide adenine dinucleotide | cytosol | 1.3.1.9 | T_RS08210 | -
3OAS5M6: 5-methyl-hexanoyl-ACPmalonyl-[acyl-carrier-protein] C-acyltransferase (decarboxylating) | 5-methyl-hexanoyl-ACP + proton + Malonyl-[acyl-carrier protein] => 7-methyl-3-oxo-octanoyl-ACP + acyl carrier protein + Carbon dioxide | cytosol | 2.3.1.41 | T_RS08770 and T_RS08790 | -
3OAR7M8: 7-methyl-3-oxo-octanoyl-ACPNADP+ oxidoreductase | 7-methyl-3-oxo-octanoyl-ACP + proton + Nicotinamide adenine dinucleotide phosphate - reduced <=> 7-methyl-3-hydroxy-octanoyl-ACP + Nicotinamide adenine dinucleotide phosphate | cytosol | 1.1.1.100 | T_RS08780 | -
3HAD7M8: 7-methyl-3-hydroxy-octanoyl-ACP hydro-lyase | 7-methyl-3-hydroxy-octanoyl-ACP => 7-methyl-trans-oct-2-enoyl-ACP + Water | cytosol | 4.2.1.59 | - | -
EAR7M8x: 7-methyl-trans-oct-2-enoyl-ACPNAD+ oxidoreductase (A-specific) | 7-methyl-trans-oct-2-enoyl-ACP + proton + Nicotinamide adenine dinucleotide - reduced => 7-methyl-octanoyl-ACP + Nicotinamide adenine dinucleotide | cytosol | 1.3.1.9 | T_RS08210 | -
3OAS7M8: 7-methyl-octanoyl-ACPmalonyl-[acyl-carrier-protein] C-acyltransferase (decarboxylating) | 7-methyl-octanoyl-ACP + proton + Malonyl-[acyl-carrier protein] => 9-methyl-3-oxo-decanoyl-ACP + acyl carrier protein + Carbon dioxide | cytosol | 2.3.1.41 | T_RS08790 and T_RS08770 | -
3OAR9M10: 9-methyl-3-oxo-decanoyl-ACPNADP+ oxidoreductase | 9-methyl-3-oxo-decanoyl-ACP + proton + Nicotinamide adenine dinucleotide phosphate - reduced <=> 9-methyl-3-hydroxy-decanoyl-ACP + Nicotinamide adenine dinucleotide phosphate | cytosol | 1.1.1.100 | T_RS08780 | -
3HAD9M10: 9-methyl-3-hydroxy-decanoyl-ACP hydro-lyase | 9-methyl-3-hydroxy-decanoyl-ACP => 9-methyl-trans-dec-2-enoyl-ACP + Water | cytosol | 4.2.1.59 | - | -
EAR9M10x: 9-methyl-trans-dec-2-enoyl-ACPNAD+ oxidoreductase (A-specific) | 9-methyl-trans-dec-2-enoyl-ACP + proton + Nicotinamide adenine dinucleotide - reduced => 9-methyl-decanoyl-ACP + Nicotinamide adenine dinucleotide | cytosol | 1.3.1.9 | T_RS08210 | -
3OAS9M10: 9-methyl-decanoyl-ACPmalonyl-[acyl-carrier-protein] C-acyltransferase (decarboxylating) | 9-methyl-decanoyl-ACP + proton + Malonyl-[acyl-carrier protein] => 11-methyl-3-oxo-dodecanoyl-ACP + acyl carrier protein + Carbon dioxide | cytosol | 2.3.1.41 | T_RS08770 and T_RS08790 | -
3OAR11M12: 11-methyl-3-oxo-dodecanoyl-ACPNADP+ oxidoreductase | 11-methyl-3-oxo-dodecanoyl-ACP + proton + Nicotinamide adenine dinucleotide phosphate - reduced <=> 11-methyl-3-hydroxy-dodecanoyl-ACP + Nicotinamide adenine dinucleotide phosphate | cytosol | 1.1.1.100 | T_RS08780 | -
3HAD11M12: 11-methyl-3-hydroxy-dodecanoyl-ACP hydro-lyase | 11-methyl-3-hydroxy-dodecanoyl-ACP => 11-methyl-trans-dodec-2-enoyl-ACP + Water | cytosol | 4.2.1.59 | - | -
EAR11M12x: 11-methyl-trans-dodec-2-enoyl-ACPNAD+ oxidoreductase (A-specific) | 11-methyl-trans-dodec-2-enoyl-ACP + proton + Nicotinamide adenine dinucleotide - reduced => 11-methyl-dodecanoyl-ACP + Nicotinamide adenine dinucleotide | cytosol | 1.3.1.9 | T_RS08210 | -
3OAS11M12: 11-methyl-dodecanoyl-ACPmalonyl-[acyl-carrier-protein] C-acyltransferase (decarboxylating) | 11-methyl-dodecanoyl-ACP + proton + Malonyl-[acyl-carrier protein] => 13-methyl-3-oxo-tetra-decanoyl-ACP + acyl carrier protein + Carbon dioxide | cytosol | 2.3.1.41 | T_RS08770 and T_RS08790 | -
3OAR13M14: 13-methyl-3-oxo-tetra-decanoyl-ACPNADP+ oxidoreductase | 13-methyl-3-oxo-tetra-decanoyl-ACP + proton + Nicotinamide adenine dinucleotide phosphate - reduced <=> 13-methyl-3-hydroxy-tetra-decanoyl-ACP + Nicotinamide adenine dinucleotide phosphate | cytosol | 1.1.1.100 | T_RS08780 | -
3HAD13M14: 13-methyl-3-hydroxy-tetra-decanoyl-ACP hydro-lyase | 13-methyl-3-hydroxy-tetra-decanoyl-ACP => 13-methyl-trans-tetra-dec-2-enoyl-ACP + Water | cytosol | 4.2.1.59 | - | -
EAR13M14x: 13-methyl-trans-tetra-dec-2-enoyl-ACPNAD+ oxidoreductase (A-specific) | 13-methyl-trans-tetra-dec-2-enoyl-ACP + proton + Nicotinamide adenine dinucleotide - reduced => 13-methyl-tetra-decanoyl-ACP + Nicotinamide adenine dinucleotide | cytosol | 1.3.1.9 | T_RS08210 | -
3OAS13M14: 13-methyl-tetra-decanoyl-ACPmalonyl-[acyl-carrier-protein] C-acyltransferase (decarboxylating) | 13-methyl-tetra-decanoyl-ACP + proton + Malonyl-[acyl-carrier protein] => 15-methyl-3-oxo-hexa-decanoyl-ACP + acyl carrier protein + Carbon dioxide | cytosol | 2.3.1.41 | T_RS08790 and T_RS08770 | -
3OAR15M16: 15-methyl-3-oxo-hexa-decanoyl-ACPNADP+ oxidoreductase | 15-methyl-3-oxo-hexa-decanoyl-ACP + proton + Nicotinamide adenine dinucleotide phosphate - reduced <=> 15-methyl-3-hydroxy-hexa-decanoyl-ACP + Nicotinamide adenine dinucleotide phosphate | cytosol | 1.1.1.100 | T_RS08780 | -
3HAD15M16: 15-methyl-3-hydroxy-hexa-decanoyl-ACP hydro-lyase | 15-methyl-3-hydroxy-hexa-decanoyl-ACP => 15-methyl-trans-hexa-dec-2-enoyl-ACP + Water | cytosol | 4.2.1.59 | - | -
EAR15M16x: 15-methyl-trans-hexa-dec-2-enoyl-ACPNAD+ oxidoreductase (A-specific) | 15-methyl-trans-hexa-dec-2-enoyl-ACP + proton + Nicotinamide adenine dinucleotide - reduced => 15-methyl-hexa-decanoyl-ACP + Nicotinamide adenine dinucleotide | cytosol | 1.3.1.9 | T_RS08210 | -
3OAS4M3O6: 4-methyl-3-oxo-hexanoyl-ACPmalonyl-[acyl-carrier-protein] C-acyltransferase (decarboxylating) | 2-methylbutanoyl-ACP,2-methylbutyryl-ACP + proton + Malonyl-[acyl-carrier protein] => 4-methyl-3-oxo-hexanoyl-ACP + acyl carrier protein + Carbon dioxide | cytosol | 2.3.1.41 | T_RS08790 and T_RS08770 | -
3OAR4M6: 4-methyl-3-oxo-hexanoyl-ACPNADP+ oxidoreductase | 4-methyl-3-oxo-hexanoyl-ACP + proton + Nicotinamide adenine dinucleotide phosphate - reduced <=> 4-methyl-3-hydroxy-hexanoyl-ACP + Nicotinamide adenine dinucleotide phosphate | cytosol | 1.1.1.100 | T_RS08780 | -
3HAD4M6: 4-methyl-3-hydroxy-hexanoyl-ACP hydro-lyase | 4-methyl-3-hydroxy-hexanoyl-ACP => 4-methyl-trans-hex-2-enoyl-ACP + Water | cytosol | 4.2.1.59 | - | -
EAR4M6x: 4-methyl-trans-hex-2-enoyl-ACPNAD+ oxidoreductase (A-specific) | 4-methyl-trans-hex-2-enoyl-ACP + proton + Nicotinamide adenine dinucleotide - reduced => 4-methyl-hexanoyl-ACP + Nicotinamide adenine dinucleotide | cytosol | 1.3.1.9 | T_RS08210 | -
3OAS4M6: 4-methyl-hexanoyl-ACPmalonyl-[acyl-carrier-protein] C-acyltransferase (decarboxylating) | 4-methyl-hexanoyl-ACP + proton + Malonyl-[acyl-carrier protein] => 6-methyl-3-oxo-octanoyl-ACP + acyl carrier protein + Carbon dioxide | cytosol | 2.3.1.41 | T_RS08770 and T_RS08790 | -
3OAR6M8: 6-methyl-3-oxo-octanoyl-ACPNADP+ oxidoreductase | 6-methyl-3-oxo-octanoyl-ACP + proton + Nicotinamide adenine dinucleotide phosphate - reduced <=> 6-methyl-3-hydroxy-octanoyl-ACP + Nicotinamide adenine dinucleotide phosphate | cytosol | 1.1.1.100 | T_RS08780 | -
3HAD6M8: 6-methyl-3-hydroxy-octanoyl-ACP hydro-lyase | 6-methyl-3-hydroxy-octanoyl-ACP => 6-methyl-trans-oct-2-enoyl-ACP + Water | cytosol | 4.2.1.59 | - | -
EAR6M8x: 6-methyl-trans-oct-2-enoyl-ACPNAD+ oxidoreductase (A-specific) | 6-methyl-trans-oct-2-enoyl-ACP + proton + Nicotinamide adenine dinucleotide - reduced => 6-methyl-octanoyl-ACP + Nicotinamide adenine dinucleotide | cytosol | 1.3.1.9 | T_RS08210 | -
3OAS6M8: 6-methyl-octanoyl-ACPmalonyl-[acyl-carrier-protein] C-acyltransferase (decarboxylating) | 6-methyl-octanoyl-ACP + proton + Malonyl-[acyl-carrier protein] => 8-methyl-3-oxo-decanoyl-ACP + acyl carrier protein + Carbon dioxide | cytosol | 2.3.1.41 | T_RS08770 and T_RS08790 | -
3OAR8M10: 8-methyl-3-oxo-decanoyl-ACPNADP+ oxidoreductase | 8-methyl-3-oxo-decanoyl-ACP + proton + Nicotinamide adenine dinucleotide phosphate - reduced <=> 8-methyl-3-hydroxy-decanoyl-ACP + Nicotinamide adenine dinucleotide phosphate | cytosol | 1.1.1.100 | T_RS08780 | -
3HAD8M10: 8-methyl-3-hydroxy-decanoyl-ACP hydro-lyase | 8-methyl-3-hydroxy-decanoyl-ACP => 8-methyl-trans-dec-2-enoyl-ACP + Water | cytosol | 4.2.1.59 | - | -
EAR8M10x: 8-methyl-trans-dec-2-enoyl-ACPNAD+ oxidoreductase (A-specific) | 8-methyl-trans-dec-2-enoyl-ACP + proton + Nicotinamide adenine dinucleotide - reduced => 8-methyl-decanoyl-ACP + Nicotinamide adenine dinucleotide | cytosol | 1.3.1.9 | T_RS08210 | -
3OAS8M10: 8-methyl-decanoyl-ACPmalonyl-[acyl-carrier-protein] C-acyltransferase (decarboxylating) | 8-methyl-decanoyl-ACP + proton + Malonyl-[acyl-carrier protein] => 10-methyl-3-oxo-dodecanoyl-ACP + acyl carrier protein + Carbon dioxide | cytosol | 2.3.1.41 | T_RS08790 and T_RS08770 | -
3OAR10M12: 10-methyl-3-oxo-dodecanoyl-ACPNADP+ oxidoreductase | 10-methyl-3-oxo-dodecanoyl-ACP + proton + Nicotinamide adenine dinucleotide phosphate - reduced <=> 10-methyl-3-hydroxy-dodecanoyl-ACP + Nicotinamide adenine dinucleotide phosphate | cytosol | 1.1.1.100 | T_RS08780 | -
3HAD10M12: 10-methyl-3-hydroxy-dodecanoyl-ACP hydro-lyase | 10-methyl-3-hydroxy-dodecanoyl-ACP => 10-methyl-trans-dodec-2-enoyl-ACP + Water | cytosol | 4.2.1.59 | - | -
EAR10M12x: 10-methyl-trans-dodec-2-enoyl-ACPNAD+ oxidoreductase (A-specific) | 10-methyl-trans-dodec-2-enoyl-ACP + proton + Nicotinamide adenine dinucleotide - reduced => 10-methyl-dodecanoyl-ACP + Nicotinamide adenine dinucleotide | cytosol | 1.3.1.9 | T_RS08210 | -
3OAS10M12: 10-methyl-dodecanoyl-ACPmalonyl-[acyl-carrier-protein] C-acyltransferase (decarboxylating) | 10-methyl-dodecanoyl-ACP + proton + Malonyl-[acyl-carrier protein] => 12-methyl-3-oxo-tetra-decanoyl-ACP + acyl carrier protein + Carbon dioxide | cytosol | 2.3.1.41 | T_RS08770 and T_RS08790 | -
3OAR12M14: 12-methyl-3-oxo-tetra-decanoyl-ACPNADP+ oxidoreductase | 12-methyl-3-oxo-tetra-decanoyl-ACP + proton + Nicotinamide adenine dinucleotide phosphate - reduced <=> 12-methyl-3-hydroxy-tetra-decanoyl-ACP + Nicotinamide adenine dinucleotide phosphate | cytosol | 1.1.1.100 | T_RS08780 | -
3HAD12M14: 12-methyl-3-hydroxy-tetra-decanoyl-ACP hydro-lyase | 12-methyl-3-hydroxy-tetra-decanoyl-ACP => 12-methyl-trans-tetra-dec-2-enoyl-ACP + Water | cytosol | 4.2.1.59 | - | -
EAR12M14x: 12-methyl-trans-tetra-dec-2-enoyl-ACPNAD+ oxidoreductase (A-specific) | 12-methyl-trans-tetra-dec-2-enoyl-ACP + proton + Nicotinamide adenine dinucleotide - reduced => 12-methyl-tetra-decanoyl-ACP + Nicotinamide adenine dinucleotide | cytosol | 1.3.1.9 | T_RS08210 | -
3OAS12M14: 12-methyl-tetra-decanoyl-ACPmalonyl-[acyl-carrier-protein] C-acyltransferase (decarboxylating) | 12-methyl-tetra-decanoyl-ACP + proton + Malonyl-[acyl-carrier protein] => 14-methyl-3-oxo-hexa-decanoyl-ACP + acyl carrier protein + Carbon dioxide | cytosol | 2.3.1.41 | T_RS08790 and T_RS08770 | -
3OAR14M16: 14-methyl-3-oxo-hexa-decanoyl-ACPNADP+ oxidoreductase | 14-methyl-3-oxo-hexa-decanoyl-ACP + proton + Nicotinamide adenine dinucleotide phosphate - reduced <=> 14-methyl-3-hydroxy-hexa-decanoyl-ACP + Nicotinamide adenine dinucleotide phosphate | cytosol | 1.1.1.100 | T_RS08780 | -
3HAD14M16: 14-methyl-3-hydroxy-hexa-decanoyl-ACP hydro-lyase | 14-methyl-3-hydroxy-hexa-decanoyl-ACP => 14-methyl-trans-hexa-dec-2-enoyl-ACP + Water | cytosol | 4.2.1.59 | - | -
EAR14M16x: 14-methyl-trans-hexa-dec-2-enoyl-ACPNAD+ oxidoreductase (A-specific) | 14-methyl-trans-hexa-dec-2-enoyl-ACP + proton + Nicotinamide adenine dinucleotide - reduced => 14-methyl-hexa-decanoyl-ACP + Nicotinamide adenine dinucleotide | cytosol | 1.3.1.9 | T_RS08210 | -
EAR10M11x: 10-methyl-trans-undec-2-enoyl-ACPNAD+ oxidoreductase (A-specific) | 10-methyl-trans-undec-2-enoyl-ACP + proton + Nicotinamide adenine dinucleotide - reduced => 10-methyl-undecanoyl-ACP + Nicotinamide adenine dinucleotide | cytosol | 1.3.1.9 | T_RS08210 | -
3OAS10M11: 10-methyl-undecanoyl-ACPmalonyl-[acyl-carrier-protein] C-acyltransferase (decarboxylating) | 10-methyl-undecanoyl-ACP + proton + Malonyl-[acyl-carrier protein] => 12-methyl-3-oxo-tridecanoyl-ACP + acyl carrier protein + Carbon dioxide | cytosol | 2.3.1.41 | T_RS08770 and T_RS08790 | -
3OAR12M13: 12-methyl-3-oxo-tridecanoyl-ACPNADP+ oxidoreductase | 12-methyl-3-oxo-tridecanoyl-ACP + proton + Nicotinamide adenine dinucleotide phosphate - reduced <=> 12-methyl-3-hydroxy-tridecanoyl-ACP + Nicotinamide adenine dinucleotide phosphate | cytosol | 1.1.1.100 | T_RS08780 | -
EAR12M13x: 12-methyl-trans-tridec-2-enoyl-ACPNAD+ oxidoreductase (A-specific) | 12-methyl-trans-tridec-2-enoyl-ACP + proton + Nicotinamide adenine dinucleotide - reduced => 12-methyl-tridecanoyl-ACP + Nicotinamide adenine dinucleotide | cytosol | 1.3.1.9 | T_RS08210 | -
3OAS12M13: 12-methyl-tridecanoyl-ACPmalonyl-[acyl-carrier-protein] C-acyltransferase (decarboxylating) | 12-methyl-tridecanoyl-ACP + proton + Malonyl-[acyl-carrier protein] => 14-methyl-3-oxo-pentadecanoyl-ACP + acyl carrier protein + Carbon dioxide | cytosol | 2.3.1.41 | T_RS08770 and T_RS08790 | -
3OAR14M15: 14-methyl-3-oxo-pentadecanoyl-ACPNADP+ oxidoreductase | 14-methyl-3-oxo-pentadecanoyl-ACP + proton + Nicotinamide adenine dinucleotide phosphate - reduced <=> 14-methyl-3-hydroxy-pentadecanoyl-ACP + Nicotinamide adenine dinucleotide phosphate | cytosol | 1.1.1.100 | T_RS08780 | -
EAR14M15x: 14-methyl-trans-pentadec-2-enoyl-ACPNAD+ oxidoreductase (A-specific) | 14-methyl-trans-pentadec-2-enoyl-ACP + proton + Nicotinamide adenine dinucleotide - reduced => 14-methyl-pentadecanoyl-ACP + Nicotinamide adenine dinucleotide | cytosol | 1.3.1.9 | T_RS08210 | -
EAR4M5x: 4-methyl-trans-pent-2-enoyl-ACPNAD+ oxidoreductase (A-specific) | 4-methyl-trans-pent-2-enoyl-ACP + proton + Nicotinamide adenine dinucleotide - reduced => 4-methyl-pentanoyl-ACP + Nicotinamide adenine dinucleotide | cytosol | 1.3.1.9 | T_RS08210 | -
3OAS4M5: 4-methyl-pentanoyl-ACPmalonyl-[acyl-carrier-protein] C-acyltransferase (decarboxylating) | 4-methyl-pentanoyl-ACP + proton + Malonyl-[acyl-carrier protein] => 6-methyl-3-oxo-heptanoyl-ACP + acyl carrier protein + Carbon dioxide | cytosol | 2.3.1.41 | T_RS08790 and T_RS08770 | -
3OAR6M7: 6-methyl-3-oxo-heptanoyl-ACPNADP+ oxidoreductase | 6-methyl-3-oxo-heptanoyl-ACP + proton + Nicotinamide adenine dinucleotide phosphate - reduced <=> 6-methyl-3-hydroxy-heptanoyl-ACP + Nicotinamide adenine dinucleotide phosphate | cytosol | 1.1.1.100 | T_RS08780 | -
EAR6M7x: 6-methyl-trans-hept-2-enoyl-ACPNAD+ oxidoreductase (A-specific) | 6-methyl-trans-hept-2-enoyl-ACP + proton + Nicotinamide adenine dinucleotide - reduced => 6-methyl-heptanoyl-ACP + Nicotinamide adenine dinucleotide | cytosol | 1.3.1.9 | T_RS08210 | -
3OAS6M7: 6-methyl-heptanoyl-ACPmalonyl-[acyl-carrier-protein] C-acyltransferase (decarboxylating) | 6-methyl-heptanoyl-ACP + proton + Malonyl-[acyl-carrier protein] => 8-methyl-3-oxo-nonanoyl-ACP + acyl carrier protein + Carbon dioxide | cytosol | 2.3.1.41 | T_RS08770 and T_RS08790 | -
3OAR8M9: 8-methyl-3-oxo-nonanoyl-ACPNADP+ oxidoreductase | 8-methyl-3-oxo-nonanoyl-ACP + proton + Nicotinamide adenine dinucleotide phosphate - reduced <=> 8-methyl-3-hydroxy-nonanoyl-ACP + Nicotinamide adenine dinucleotide phosphate | cytosol | 1.1.1.100 | T_RS08780 | -
EAR8M9x: 8-methyl-trans-non-2-enoyl-ACPNAD+ oxidoreductase (A-specific) | 8-methyl-trans-non-2-enoyl-ACP + proton + Nicotinamide adenine dinucleotide - reduced => 8-methyl-nonanoyl-ACP + Nicotinamide adenine dinucleotide | cytosol | 1.3.1.9 | T_RS08210 | -
3OAS8M9: 8-methyl-nonanoyl-ACPmalonyl-[acyl-carrier-protein] C-acyltransferase (decarboxylating) | 8-methyl-nonanoyl-ACP + proton + Malonyl-[acyl-carrier protein] => 10-methyl-3-oxo-undecanoyl-ACP + acyl carrier protein + Carbon dioxide | cytosol | 2.3.1.41 | T_RS08790 and T_RS08770 | -
3OAR10M11: 10-methyl-3-oxo-undecanoyl-ACPNADP+ oxidoreductase | 10-methyl-3-oxo-undecanoyl-ACP + proton + Nicotinamide adenine dinucleotide phosphate - reduced <=> 10-methyl-3-hydroxy-undecanoyl-ACP + Nicotinamide adenine dinucleotide phosphate | cytosol | 1.1.1.100 | T_RS08780 | -
ECOAH12: 3-hydroxyacyl-CoA dehydratase (3-hydroxyisobutyryl-CoA) | 2-Methylprop-2-enoyl-CoA + Water => (S)-3-Hydroxyisobutyryl-CoA | cytosol | 4.2.1.17 | T_RS16840 or T_RS02410 | -
ECOAH9: 2-Methylprop-2-enoyl-CoA (2-Methylbut-2-enoyl-CoA) | 2-methylcrotonoyl-CoA(4-) + Water <=> (2S,3S)-3-hydroxy-2-methylbutanoyl-CoA(4-) | cytosol | 4.2.1.17 | T_RS02410 or T_RS16840 | -
HACD9: 3-hydroxyacyl-CoA dehydrogenase (2-Methylacetoacetyl-CoA) | (2S,3S)-3-hydroxy-2-methylbutanoyl-CoA(4-) + Nicotinamide adenine dinucleotide <=> 2-methylacetoacetyl-CoA(4-) + proton + Nicotinamide adenine dinucleotide - reduced | cytosol | 1.1.1.35 | (unknown gene and (T_RS02410 or T_RS16840)) or (T_RS02410 or T_RS16840) | -
FACOAL140i: Fatty-Acid- Coenzyme A Ligase (Tetradecanoate) | ATP + Coenzyme A + tetradecanoate (n-C14:0) => AMP + Diphosphate + Tetradecanoyl-CoA (n-C14:0CoA) | cytosol | 6.2.1.3 | WP_000758418.1 or T_RS05410 | -
FACOAL160i: C160 Fatty Acid Activation | ATP + Coenzyme A + Hexadecanoate (n-C16:0) => AMP + Palmitoyl-CoA (n-C16:0CoA) + Diphosphate | cytosol | 6.2.1.3 | T_RS05410 or WP_000758418.1 | -
FACOAL161: Fatty-Acid- Coenzyme A Ligase (Hexadecenoate) | ATP + Coenzyme A + Hexadecenoate (n-C16:1) <=> AMP + Hexadecenoyl-CoA (n-C16:1CoA) + Diphosphate | cytosol | - | WP_000758418.1 or T_RS05410 | -
FACOAL180i: C180 Fatty Acid Activation | ATP + Coenzyme A + octadecanoate (n-C18:0) => AMP + Diphosphate + Stearoyl-CoA (n-C18:0CoA) | cytosol | 6.2.1.3 | T_RS05410 or WP_000758418.1 | -
FACOAL181i: C181 Fatty Acid Activation | ATP + Coenzyme A + octadecenoate (n-C18:1) => AMP + Octadecenoyl-CoA (n-C18:1CoA) + Diphosphate | cytosol | 6.2.1.3 | WP_000758418.1 or T_RS05410 | -
FACOALAI15: fatty-acid--CoA ligase (ANTEISO15) | ATP + Coenzyme A + Fatty acid (Anteiso-C15:0) <=> fa4coa,Anteiso-C15:0 CoA Anteisopentadecanoyl-CoA + AMP + Diphosphate | cytosol | 6.2.1.3 | T_RS05410 or WP_000758418.1 | -
FACOALAI17: fatty-acid--CoA ligase (ANTEISO17) | ATP + Coenzyme A + Fatty acid (Anteiso-C17:0) <=> fa12coa,Anteiso-C17:0 CoA Anteisoheptadecanoyl-CoA + AMP + Diphosphate | cytosol | 6.2.1.3 | T_RS05410 or WP_000758418.1 | -
FACOALI14: fatty-acid--CoA ligase (ISO14) | ATP + Coenzyme A + Fatty acid (Iso-C14:0) <=> AMP + fa1coa,Iso-C14:0 CoA Isotetradecanoyl-CoA + Diphosphate | cytosol | 6.2.1.3 | T_RS05410 or WP_000758418.1 | -
FACOALI15: fatty-acid--CoA ligase (ISO15) | ATP + Coenzyme A + Fatty acid (Iso-C15:0) <=> AMP + fa3coa,Iso-C15:0 CoA Isopentadecanoyl-CoA + Diphosphate | cytosol | 6.2.1.3 | T_RS05410 or WP_000758418.1 | -
FACOALI16: fatty-acid--CoA ligase (ISO16) | ATP + Coenzyme A + Fatty acid (iso-C16:0) <=> AMP + fa6coa,Iso-C16:0 CoA Isohexadecanoyl-CoA + Diphosphate | cytosol | 6.2.1.3 | T_RS05410 or WP_000758418.1 | -
FACOALI17: fatty-acid--CoA ligase (ISO17) | ATP + Coenzyme A + Fatty acid (Iso-C17:0) <=> AMP + fa11coa, Iso-C17:0 CoA Isoheptadecanoyl-CoA + Diphosphate | cytosol | 6.2.1.3 | WP_000758418.1 or T_RS05410 | -
HACD1: 3-hydroxyacyl-CoA dehydrogenase (acetoacetyl-CoA) | Acetoacetyl-CoA + proton + Nicotinamide adenine dinucleotide - reduced <=> (S)-3-hydroxybutanoyl-CoA(4-) + Nicotinamide adenine dinucleotide | cytosol | 1.1.1.35 | (unknown gene and (T_RS16840 or T_RS02410)) or (T_RS02410 or T_RS16840) | -
ECOAH1: 3-hydroxyacyl-CoA dehydratase (3-hydroxybutanoyl-CoA) | (S)-3-hydroxybutanoyl-CoA(4-) <=> crotonoyl-CoA(4-) + Water | cytosol | 4.2.1.17 | T_RS02410 or T_RS16840 | -
HACD2: 3-hydroxyacyl-CoA dehydrogenase (3-oxohexanoyl-CoA) | 3-Oxohexanoyl-CoA + proton + Nicotinamide adenine dinucleotide - reduced <=> (S)-3-Hydroxyhexanoyl-CoA + Nicotinamide adenine dinucleotide | cytosol | 1.1.1.35 | ((T_RS16840 or T_RS02410) and unknown gene) or (T_RS02410 or T_RS16840) | -
HACD3: 3-hydroxyacyl-CoA dehydrogenase (3-oxooctanoyl-CoA) | 3-Oxooctanoyl-CoA + proton + Nicotinamide adenine dinucleotide - reduced <=> (S)-3-Hydroxyoctanoyl-CoA + Nicotinamide adenine dinucleotide | cytosol | 1.1.1.35 | (unknown gene and (T_RS02410 or T_RS16840)) or (T_RS16840 or T_RS02410) | -
ECOAH3: 3-hydroxyacyl-CoA dehydratase (3-hydroxyoctanoyl-CoA) | (S)-3-Hydroxyoctanoyl-CoA <=> Water + trans-Oct-2-enoyl-CoA | cytosol | 4.2.1.17 | T_RS16840 or T_RS02410 | -
HACD4: 3-hydroxyacyl-CoA dehydrogenase (3-oxodecanoyl-CoA) | 3-Oxodecanoyl-CoA + proton + Nicotinamide adenine dinucleotide - reduced <=> (S)-3-Hydroxydecanoyl-CoA + Nicotinamide adenine dinucleotide | cytosol | 1.1.1.35 | ((T_RS16840 or T_RS02410) and unknown gene) or (T_RS16840 or T_RS02410) | -
ECOAH4: 3-hydroxyacyl-CoA dehydratase (3-hydroxydecanoyl-CoA) | (S)-3-Hydroxydecanoyl-CoA <=> trans-Dec-2-enoyl-CoA + Water | cytosol | 4.2.1.17 | T_RS16840 or T_RS02410 | -
HACD5: 3-hydroxyacyl-CoA dehydrogenase (3-oxododecanoyl-CoA) | 3-Oxododecanoyl-CoA + proton + Nicotinamide adenine dinucleotide - reduced <=> (S)-3-Hydroxydodecanoyl-CoA + Nicotinamide adenine dinucleotide | cytosol | 1.1.1.35 | ((T_RS02410 or T_RS16840) and unknown gene) or (T_RS02410 or T_RS16840) | -
ECOAH5: 3-hydroxyacyl-CoA dehydratase (3-hydroxydodecanoyl-CoA) | (S)-3-Hydroxydodecanoyl-CoA <=> trans-Dodec-2-enoyl-CoA + Water | cytosol | 4.2.1.17 | T_RS16840 or T_RS02410 | -
HACD6: 3-hydroxyacyl-CoA dehydrogenase (3-oxotetradecanoyl-CoA) | 3-Oxotetradecanoyl-CoA + proton + Nicotinamide adenine dinucleotide - reduced <=> (S)-3-Hydroxytetradecanoyl-CoA + Nicotinamide adenine dinucleotide | cytosol | 1.1.1.35 | (unknown gene and (T_RS02410 or T_RS16840)) or (T_RS16840 or T_RS02410) | -
ECOAH6: 3-hydroxyacyl-CoA dehydratase (3-hydroxytetradecanoyl-CoA) | (S)-3-Hydroxytetradecanoyl-CoA <=> Water + trans-Tetradec-2-enoyl-CoA | cytosol | 4.2.1.17 | T_RS02410 or T_RS16840 | -
HACD7: 3-hydroxyacyl-CoA dehydrogenase (3-oxohexadecanoyl-CoA) | 3-oxopalmitoyl-CoA(4-) + proton + Nicotinamide adenine dinucleotide - reduced <=> (S)-3-Hydroxyhexadecanoyl-CoA + Nicotinamide adenine dinucleotide | cytosol | 1.1.1.35 | (unknown gene and (T_RS02410 or T_RS16840)) or (T_RS16840 or T_RS02410) | -
ECOAH7: 3-hydroxyacyl-CoA dehydratase (3-hydroxyhexadecanoyl-CoA) | (S)-3-Hydroxyhexadecanoyl-CoA <=> Water + trans-Hexadec-2-enoyl-CoA | cytosol | 4.2.1.17 | T_RS16840 or T_RS02410 | -
HADPCOADH3: 3-hydroxyadipyl-CoA dehydrogenase (NADH) | (3S)-3-Hydroxyadipyl-CoA + Nicotinamide adenine dinucleotide => proton + Nicotinamide adenine dinucleotide - reduced + 3-Oxoadipyl-CoA | cytosol | 1.1.1.35 | ((T_RS16840 or T_RS02410) and unknown gene) or (T_RS02410 or T_RS16840) | -
KAS14: beta-ketoacyl-ACP synthase | Acetyl-ACP + proton + Malonyl-[acyl-carrier protein] => acyl carrier protein + Acetoacetyl-ACP + Carbon dioxide | cytosol | 2.3.1.41 | (T_RS08770 and T_RS08790) or T_RS02460 | -
3OAR40: 3-oxoacyl-[acyl-carrier-protein] reductase (n-C4:0) | Acetoacetyl-ACP + proton + Nicotinamide adenine dinucleotide phosphate - reduced <=> (3R)-3-Hydroxyacyl-[acyl-carrier protein] + Nicotinamide adenine dinucleotide phosphate | cytosol | 1.1.1.100 | T_RS08780 | -
3HAD40: 3-hydroxyacyl-[acyl-carrier-protein] dehydratase (n-C4:0) | (3R)-3-Hydroxyacyl-[acyl-carrier protein] => But-2-enoyl-[acyl-carrier protein] + Water | cytosol | 4.2.1.59 | - | -
EAR40x: enoyl-[acyl-carrier-protein] reductase (NADH) (n-C4:0) | But-2-enoyl-[acyl-carrier protein] + proton + Nicotinamide adenine dinucleotide - reduced => Butyryl-ACP (n-C4:0ACP) + Nicotinamide adenine dinucleotide | cytosol | 1.3.1.9 | T_RS08210 | -
3OAS60: 3-oxoacyl-[acyl-carrier-protein] synthase (n-C6:0) | Butyryl-ACP (n-C4:0ACP) + proton + Malonyl-[acyl-carrier protein] => 3-Oxohexanoyl-[acyl-carrier protein] + acyl carrier protein + Carbon dioxide | cytosol | 2.3.1.41 | (T_RS08770 and T_RS08790) or T_RS02460 | -
3OAR60: 3-oxoacyl-[acyl-carrier-protein] reductase (n-C6:0) | 3-Oxohexanoyl-[acyl-carrier protein] + proton + Nicotinamide adenine dinucleotide phosphate - reduced <=> (R)-3-Hydroxyhexanoyl-[acyl-carrier protein] + Nicotinamide adenine dinucleotide phosphate | cytosol | 1.1.1.100 | T_RS08780 | -
3HAD60: 3-hydroxyacyl-[acyl-carrier-protein] dehydratase (n-C6:0) | (R)-3-Hydroxyhexanoyl-[acyl-carrier protein] => Water + trans-Hex-2-enoyl-[acyl-carrier protein] | cytosol | 4.2.1.59 | - | -
EAR60x: enoyl-[acyl-carrier-protein] reductase (NADH) (n-C6:0) | proton + Nicotinamide adenine dinucleotide - reduced + trans-Hex-2-enoyl-[acyl-carrier protein] => Hexanoyl-ACP (n-C6:0ACP) + Nicotinamide adenine dinucleotide | cytosol | 1.3.1.9 | T_RS08210 | -
3OAS80: 3-oxoacyl-[acyl-carrier-protein] synthase (n-C8:0) | proton + Hexanoyl-ACP (n-C6:0ACP) + Malonyl-[acyl-carrier protein] => 3-Oxooctanoyl-[acyl-carrier protein] + acyl carrier protein + Carbon dioxide | cytosol | 2.3.1.41 | (T_RS08770 and T_RS08790) or T_RS02460 | -
3OAR80: 3-oxoacyl-[acyl-carrier-protein] reductase (n-C8:0) | 3-Oxooctanoyl-[acyl-carrier protein] + proton + Nicotinamide adenine dinucleotide phosphate - reduced <=> (R)-3-Hydroxyoctanoyl-[acyl-carrier protein] + Nicotinamide adenine dinucleotide phosphate | cytosol | 1.1.1.100 | T_RS08780 | -
3HAD80: 3-hydroxyacyl-[acyl-carrier-protein] dehydratase (n-C8:0) | (R)-3-Hydroxyoctanoyl-[acyl-carrier protein] => Water + trans-Oct-2-enoyl-[acyl-carrier protein] | cytosol | 4.2.1.59 | - | -
EAR80x: enoyl-[acyl-carrier-protein] reductase (NADH) (n-C8:0) | proton + Nicotinamide adenine dinucleotide - reduced + trans-Oct-2-enoyl-[acyl-carrier protein] => Nicotinamide adenine dinucleotide + Octanoyl-ACP (n-C8:0ACP) | cytosol | 1.3.1.9 | T_RS08210 | -
3OAS100: 3-oxoacyl-[acyl-carrier-protein] synthase (n-C10:0) | proton + Malonyl-[acyl-carrier protein] + Octanoyl-ACP (n-C8:0ACP) => 3-Oxodecanoyl-[acyl-carrier protein] + acyl carrier protein + Carbon dioxide | cytosol | 2.3.1.41 | (T_RS08770 and T_RS08790) or T_RS02460 | -
3OAR100: 3-oxoacyl-[acyl-carrier-protein] reductase (n-C10:0) | 3-Oxodecanoyl-[acyl-carrier protein] + proton + Nicotinamide adenine dinucleotide phosphate - reduced <=> (R)-3-Hydroxydecanoyl-[acyl-carrier protein] + Nicotinamide adenine dinucleotide phosphate | cytosol | 1.1.1.100 | T_RS08780 | -
3HAD100: 3-hydroxyacyl-[acyl-carrier-protein] dehydratase (n-C10:0) | (R)-3-Hydroxydecanoyl-[acyl-carrier protein] => Water + trans-Dec-2-enoyl-[acyl-carrier protein] | cytosol | 4.2.1.59 | - | -
EAR100x: enoyl-[acyl-carrier-protein] reductase (NADH) (n-C10:0) | proton + Nicotinamide adenine dinucleotide - reduced + trans-Dec-2-enoyl-[acyl-carrier protein] => Decanoyl-ACP (n-C10:0ACP) + Nicotinamide adenine dinucleotide | cytosol | 1.3.1.9 | T_RS08210 | -
3OAS120: 3-oxoacyl-[acyl-carrier-protein] synthase (n-C12:0) | Decanoyl-ACP (n-C10:0ACP) + proton + Malonyl-[acyl-carrier protein] => 3-Oxododecanoyl-[acyl-carrier protein] + acyl carrier protein + Carbon dioxide | cytosol | 2.3.1.41 | (T_RS08770 and T_RS08790) or T_RS02460 | -
3OAR120: 3-oxoacyl-[acyl-carrier-protein] reductase (n-C12:0) | 3-Oxododecanoyl-[acyl-carrier protein] + proton + Nicotinamide adenine dinucleotide phosphate - reduced <=> (R)-3-Hydroxydodecanoyl-[acyl-carrier protein] + Nicotinamide adenine dinucleotide phosphate | cytosol | 1.1.1.100 | T_RS08780 | -
3HAD120: 3-hydroxyacyl-[acyl-carrier-protein] dehydratase (n-C12:0) | (R)-3-Hydroxydodecanoyl-[acyl-carrier protein] => Water + trans-Dodec-2-enoyl-[acyl-carrier protein] | cytosol | 4.2.1.59 | - | -
EAR120x: enoyl-[acyl-carrier-protein] reductase (NADH) (n-C12:0) | proton + Nicotinamide adenine dinucleotide - reduced + trans-Dodec-2-enoyl-[acyl-carrier protein] => Dodecanoyl-ACP (n-C12:0ACP) + Nicotinamide adenine dinucleotide | cytosol | 1.3.1.9 | T_RS08210 | -
3OAS140: 3-oxoacyl-[acyl-carrier-protein] synthase (n-C14:0) | Dodecanoyl-ACP (n-C12:0ACP) + proton + Malonyl-[acyl-carrier protein] => 3-Oxotetradecanoyl-[acyl-carrier protein] + acyl carrier protein + Carbon dioxide | cytosol | 2.3.1.41 | (T_RS08770 and T_RS08790) or T_RS02460 | -
3OAR140: 3-oxoacyl-[acyl-carrier-protein] reductase (n-C14:0) | 3-Oxotetradecanoyl-[acyl-carrier protein] + proton + Nicotinamide adenine dinucleotide phosphate - reduced <=> (R)-3-Hydroxytetradecanoyl-[acyl-carrier protein] + Nicotinamide adenine dinucleotide phosphate | cytosol | 1.1.1.100 | T_RS08780 | -
3HAD140: 3-hydroxyacyl-[acyl-carrier-protein] dehydratase (n-C14:0) | (R)-3-Hydroxytetradecanoyl-[acyl-carrier protein] => Water + trans-Tetradec-2-enoyl-[acyl-carrier protein] | cytosol | 4.2.1.59 | - | -
EAR140x: enoyl-[acyl-carrier-protein] reductase (NADH) (n-C14:0) | proton + Nicotinamide adenine dinucleotide - reduced + trans-Tetradec-2-enoyl-[acyl-carrier protein] => Myristoyl-ACP (n-C14:0ACP) + Nicotinamide adenine dinucleotide | cytosol | 1.3.1.9 | T_RS08210 | -
3OAS160: 3-oxoacyl-[acyl-carrier-protein] synthase (n-C16:0) | proton + Malonyl-[acyl-carrier protein] + Myristoyl-ACP (n-C14:0ACP) => 3-Oxohexadecanoyl-[acyl-carrier protein] + acyl carrier protein + Carbon dioxide | cytosol | 2.3.1.41 | (T_RS08790 and T_RS08770) or T_RS02460 | -
3OAR160: 3-oxoacyl-[acyl-carrier-protein] reductase (n-C16:0) | 3-Oxohexadecanoyl-[acyl-carrier protein] + proton + Nicotinamide adenine dinucleotide phosphate - reduced <=> R-3-hydroxypalmitoyl-[acyl-carrier protein] + Nicotinamide adenine dinucleotide phosphate | cytosol | 1.1.1.100 | T_RS08780 | -
3HAD160: 3-hydroxyacyl-[acyl-carrier-protein] dehydratase (n-C16:0) | R-3-hydroxypalmitoyl-[acyl-carrier protein] => Water + trans-Hexadec-2-enoyl-[acyl-carrier protein] | cytosol | 4.2.1.59 | - | -
EAR160x: enoyl-[acyl-carrier-protein] reductase (NADH) (n-C16:0) | proton + Nicotinamide adenine dinucleotide - reduced + trans-Hexadec-2-enoyl-[acyl-carrier protein] => Nicotinamide adenine dinucleotide + Palmitoyl-ACP (n-C16:0ACP) | cytosol | 1.3.1.9 | T_RS08210 | -
3OAS180: 3-oxoacyl-[acyl-carrier-protein] synthase (n-C18:0) | proton + Malonyl-[acyl-carrier protein] + Palmitoyl-ACP (n-C16:0ACP) => 3-Oxooctadecanoyl-[acyl-carrier protein] + acyl carrier protein + Carbon dioxide | cytosol | 2.3.1.41 | T_RS08790 and T_RS08770 | -
3OAR180: 3-oxoacyl-[acyl-carrier-protein] reductase (n-C18:0) | 3-Oxooctadecanoyl-[acyl-carrier protein] + proton + Nicotinamide adenine dinucleotide phosphate - reduced <=> (R)-3-Hydroxyoctadecanoyl-[acyl-carrier protein] + Nicotinamide adenine dinucleotide phosphate | cytosol | 1.1.1.100 | T_RS08780 | -
3HAD180: 3-hydroxyacyl-[acyl-carrier-protein] dehydratase (n-C18:0) | (R)-3-Hydroxyoctadecanoyl-[acyl-carrier protein] => Water + trans-octadec-2-enoyl-[acyl-carrier protein] | cytosol | 4.2.1.59 | - | -
EAR180x: enoyl-[acyl-carrier-protein] reductase (NADH) (n-C18:0) | proton + Nicotinamide adenine dinucleotide - reduced + trans-octadec-2-enoyl-[acyl-carrier protein] => Nicotinamide adenine dinucleotide + Octadecanoyl-ACP (n-C18:0ACP) | cytosol | 1.3.1.9 | T_RS08210 | -
RE0578C: Palmitoyl Coenzyme A Hydrolase | docosanoylcoa + Water <=> Coenzyme A + Behenic acid + proton | cytosol | - | T_RS03350 or WP_000425481.1 | -
RE0579C: Palmitoyl Coenzyme A Hydrolase | Water + tetracosanoyl-CoA (n-C24:0CoA) <=> Coenzyme A + proton + lignocerate | cytosol | 3.1.2.2 | T_RS03350 or WP_000425481.1 | -
RE3237C: RE3237 | Water + nervonyl coenzyme A <=> Coenzyme A + proton + nervonate | cytosol | - | WP_000425481.1 or T_RS03350 | -
RE3238C: RE3238 | 11-cis-eicosenoyl-CoA + Water <=> Eicosenoic acid + Coenzyme A + proton | cytosol | - | T_RS03350 or WP_000425481.1 | -
RE3239C: RE3239 | cis-13-docosenoyl-CoA + Water <=> Coenzyme A + docosenoic acid (C22:1) + proton | cytosol | - | WP_000425481.1 or T_RS03350 | -